Butirosin and neomycin biosynthesis in Staphylococcus aureus (strain Newman)
Subsystem of Path2Models BMID000000141319, a genome-scale metabolic model of Staphylococcus aureus (strain Newman). It holds 3 reactions and 2 genes.
The model assigns no subsystems; reactions are grouped by the KEGG pathway of their KEGG reaction, so a group may be only a fragment of its pathway. Arrows are two-way because the pipeline did not curate directions.

- H(+) + beta-D-glucose 6-phosphate(2-) + ADP ⇌ ATP + D-glucopyranose in the intracellular. ATP:D-glucose 6-phosphotransferase (EC 2.7.1.1, 2.7.1.2), encoded by NWMN_1451.
- 2 H(+) + flavin mononucleotide + NADPH ⇌ FMNH2 + NADP(+) in the intracellular. FMNH2:NADP+ oxidoreductase (EC 1.5.1.-, 1.5.1.29, 1.5.1.38, 1.5.1.39), encoded by NWMN_0332.
- 2 H(+) + NADH(2-) + flavin mononucleotide ⇌ FMNH2 + NAD(+) in the intracellular. FMNH2:NAD+ oxidoreductase (EC 1.5.1.-, 1.5.1.29, 1.5.1.39, 1.5.1.41, 1.5.1.42), encoded by NWMN_0332.

Genes: NWMN_1451, NWMN_0332